# Cardiolipin Biosynthesis CL(i-12:0/i-17:0/18:2(9Z,11Z)/a-25:0)[rac] (PW473171)

Organism: Homo sapiens
Category: Metabolic

## Description
Cardiolipin (CL) is an important component of the inner mitochondrial membrane where it constitutes about 20% of the total lipid composition. It is essential for the optimal function of numerous enzymes that are involved in mitochondrial energy metabolism (Wikipedia). Cardiolipin biosynthesis occurs mainly in the mitochondria, but there also exists an alternative synthesis route for CDP-diacylglycerol that takes place in the endoplasmic reticulum. This second route may supplement this pathway. All membrane-localized enzymes are coloured dark green in the image. First, dihydroxyacetone phosphate (or glycerone phosphate) from glycolysis is used by the cytosolic enzyme glycerol-3-phosphate dehydrogenase [NAD(+)] to synthesize sn-glycerol 3-phosphate. Second, the mitochondrial outer membrane enzyme glycerol-3-phosphate acyltransferase esterifies an acyl-group to the sn-1 position of sn-glycerol 3-phosphate to form 1-acyl-sn-glycerol 3-phosphate (lysophosphatidic acid or LPA). Third, the enzyme 1-acyl-sn-glycerol-3-phosphate acyltransferase converts LPA into phosphatidic acid (PA or 1,2-diacyl-sn-glycerol 3-phosphate) by esterifying an acyl-group to the sn-2 position of the glycerol backbone. PA is then transferred to the inner mitochondrial membrane to continue cardiolipin synthesis. Fourth, magnesium-dependent phosphatidate cytidylyltransferase catalyzes the conversion of PA into CDP-diacylglycerol. Fifth, CDP-diacylglycerol--glycerol-3-phosphate 3-phosphatidyltransferase synthesizes phosphatidylglycerophosphate (PGP). Sixth, phosphatidylglycerophosphatase and protein-tyrosine phosphatase dephosphorylates PGP to form phosphatidylglycerol (PG). Last, cardiolipin synthase catalyzes the synthesis of cardiolipin by transferring a phosphatidyl group from a second CDP-diacylglycerol to PG. It requires a divalent metal cation cofactor.

## Reactions among these elements
1. Dihydroxyacetone phosphate + NADH => Glycerol 3-phosphate + NAD; enzyme: Glycerol-3-phosphate dehydrogenase [NAD(+)], cytoplasmic (GPD1)
2. Isododecanoyl-CoA + Glycerol 3-phosphate => Coenzyme A + LysoPA(i-12:0/0:0); enzyme: Glycerol-3-phosphate acyltransferase (GPAM)
3. LysoPA(i-12:0/0:0) + Isoheptadecanoyl-CoA => PA(i-12:0/i-17:0) + Coenzyme A; enzyme: 1-Acyl-sn-glycerol-3-phosphate acyltransferase epsilon (AGPAT5)
4. Cytidine triphosphate + PA(i-12:0/i-17:0) => Pyrophosphate + CDP-DG(i-12:0/i-17:0); enzyme: Phosphatidate cytidylyltransferase 2 (CDS2)
5. CDP-DG(i-12:0/i-17:0) + Glycerol 3-phosphate => PGP(i-12:0/i-17:0) + Cytidine monophosphate; enzyme: CDP-diacylglycerol--glycerol-3-phosphate 3-phosphatidyltransferase, mitochondrial (PGS1)

## Proteins
Glycerol-3-phosphate dehydrogenase [NAD(+)], cytoplasmic (GPD1, P21695); 1-Acyl-sn-glycerol-3-phosphate acyltransferase epsilon (AGPAT5, Q9NUQ2); Phosphatidate cytidylyltransferase 2 (CDS2, O95674); CDP-diacylglycerol--glycerol-3-phosphate 3-phosphatidyltransferase, mitochondrial (PGS1, Q32NB8); Phosphatidylglycerophosphatase and protein-tyrosine phosphatase 1 (PTPMT1, Q8WUK0); Cardiolipin synthase (CRLS1, Q9UJA2); Glycerol-3-phosphate acyltransferase

## Genes in the diagram
GPAM

## Metabolites
CDP-DG(18:2(9Z,11Z)/a-25:0); CDP-DG(i-12:0/i-17:0); Coenzyme A; Cytidine monophosphate; Cytidine triphosphate; Dihydroxyacetone phosphate; Glycerol 3-phosphate; Hydrogen Ion; Isododecanoyl-CoA; Isoheptadecanoyl-CoA; LysoPA(i-12:0/0:0); NAD; NADH; PA(i-12:0/i-17:0); PG(16:0/16:0); PGP(i-12:0/i-17:0); Phosphate; Pyrophosphate; Water

## References
PMID 16678169, PMID 21173190, PMID 22409430, PMID 16460752